TRUNC_100 (petemeng/metagenomics-best-practices): L-asparagine biosynthesis III (tRNA-dependent)
Organism: an organism or community that the file does not name
7 reactions and 5 genes.

- H2O + L-Glutamine -> NH3 + L-Glutamate in the cytosol. L-Glutamine amidohydrolase (EC 3.5.1.38, 3.5.1.2), encoded by TRUNC_100__k141_21507_65.
- H2O + D-Glutamine -> NH3 + D-Glutamate in the cytosol. D-Glutamine amidohydrolase (EC 3.5.1.38, 3.5.1.2), encoded by TRUNC_100__k141_21507_65.
- H2O + L-Asparagine -> NH3 + L-Aspartate in the cytosol. L-Asparagine amidohydrolase (EC 3.5.1.38, 3.5.1.2), encoded by TRUNC_100__k141_21507_65.
- L-Aspartate -> NH3 + Fumarate in the cytosol. L-Aspartate ammonia-lyase (EC 3.5.1.38, 3.5.1.2), encoded by TRUNC_100__k141_21507_65 or TRUNC_100__k141_22112_12.
- ATP + L-Aspartate + tRNA(Asn) -> H+ + AMP + PPi + Asp-tRNA(Asn) in the cytosol. L-Aspartate:tRNAAsn ligase (AMP-forming) (EC 6.1.1.23), encoded by TRUNC_100__k141_56029_21.
- 2 H2O + ATP + L-Glutamine + Asp-tRNA(Asn) -> 2 H+ + ADP + Phosphate + L-Glutamate + L-Asparagine + tRNA(Asn) in the cytosol. asparaginyl-tRNA synthase (glutamine-hydrolysing) (EC 6.3.5.6), encoded by TRUNC_100__k141_39143_10 and TRUNC_100__k141_39143_9.
- ATP + L-Aspartate + tRNA(Asp) <-> H+ + AMP + PPi + L-Aspartyl-tRNA(Asp) in the cytosol. L-Aspartate:tRNA(Asp) ligase (AMP-forming) (EC 6.1.1.23), encoded by TRUNC_100__k141_56029_21.

Genes: TRUNC_100__k141_21507_65, TRUNC_100__k141_22112_12, TRUNC_100__k141_56029_21, TRUNC_100__k141_39143_10, TRUNC_100__k141_39143_9